A KEGG organism pathway
Organism: Marinobacter sp. CA1 (Prokaryotes > Bacteria > other Gammaproteobacteria > Marinobacter)
The steps and any description are KEGG's general ones. This genome's genes are matched to them by orthology.
Only part of this genome's gene assignments is listed here.

## Reactions
  Geranoyl-CoA => 3-(4-Methylpent-3-en-1-yl)pent-2-enedioyl-CoA. ATP + Geranoyl-CoA + HCO3- <=> ADP + Orthophosphate + 3-(4-Methylpent-3-en-1-yl)pent-2-enedioyl-CoA (R03494, EC 6.4.1.5). Catalysed by geranyl-CoA carboxylase beta subunit: J2887_07150.
  7-Methyl-3-oxo-6-octenoyl-CoA => 5-Methylhex-4-enoyl-CoA. 7-Methyl-3-oxo-6-octenoyl-CoA + CoA <=> 5-Methylhex-4-enoyl-CoA + Acetyl-CoA (R08091, EC 2.3.1.16). Catalysed by acetyl-CoA acyltransferase: fadA (J2887_12010).
  (2E)-5-Methylhexa-2,4-dienoyl-CoA => 3-Hydroxy-5-methylhex-4-enoyl-CoA. (2E)-5-Methylhexa-2,4-dienoyl-CoA + H2O <=> 3-Hydroxy-5-methylhex-4-enoyl-CoA (R08093, EC 4.2.1.17). Catalysed by 3-hydroxyacyl-CoA dehydrogenase / enoyl-CoA hydratase / 3-hydroxybutyryl-CoA epimerase: J2887_13385; 3-hydroxyacyl-CoA dehydrogenase / enoyl-CoA hydratase / 3-hydroxybutyryl-CoA epimerase / enoyl-CoA isomerase: fadB (J2887_12015).
  3-Hydroxy-5-methylhex-4-enoyl-CoA => 5-Methyl-3-oxo-4-hexenoyl-CoA. 3-Hydroxy-5-methylhex-4-enoyl-CoA + NAD+ <=> 5-Methyl-3-oxo-4-hexenoyl-CoA + NADH + H+ (R08094, EC 1.1.1.35). Catalysed by 3-hydroxyacyl-CoA dehydrogenase / enoyl-CoA hydratase / 3-hydroxybutyryl-CoA epimerase: J2887_13385; 3-hydroxyacyl-CoA dehydrogenase / enoyl-CoA hydratase / 3-hydroxybutyryl-CoA epimerase / enoyl-CoA isomerase: fadB.
  5-Methyl-3-oxo-4-hexenoyl-CoA => 3-Methylcrotonyl-CoA. 5-Methyl-3-oxo-4-hexenoyl-CoA + CoA <=> 3-Methylcrotonyl-CoA + Acetyl-CoA (R08095, EC 2.3.1.16). Catalysed by acetyl-CoA acyltransferase: fadA.
  cis-2-Methyl-5-isopropylhexa-2,5-dienoyl-CoA => 3-Hydroxy-2,6-dimethyl-5-methylene-heptanoyl-CoA. cis-2-Methyl-5-isopropylhexa-2,5-dienoyl-CoA + H2O <=> 3-Hydroxy-2,6-dimethyl-5-methylene-heptanoyl-CoA (R06411, EC 4.2.1.17). Catalysed by 3-hydroxyacyl-CoA dehydrogenase / enoyl-CoA hydratase / 3-hydroxybutyryl-CoA epimerase: J2887_13385; 3-hydroxyacyl-CoA dehydrogenase / enoyl-CoA hydratase / 3-hydroxybutyryl-CoA epimerase / enoyl-CoA isomerase: fadB.
  trans-2-Methyl-5-isopropylhexa-2,5-dienoyl-CoA => 3-Hydroxy-2,6-dimethyl-5-methylene-heptanoyl-CoA. trans-2-Methyl-5-isopropylhexa-2,5-dienoyl-CoA + H2O <=> 3-Hydroxy-2,6-dimethyl-5-methylene-heptanoyl-CoA (R06412, EC 4.2.1.17). Catalysed by 3-hydroxyacyl-CoA dehydrogenase / enoyl-CoA hydratase / 3-hydroxybutyryl-CoA epimerase: J2887_13385; 3-hydroxyacyl-CoA dehydrogenase / enoyl-CoA hydratase / 3-hydroxybutyryl-CoA epimerase / enoyl-CoA isomerase: fadB.
  Links (R)-(+)-Citronellal and Citronellate. (R)-(+)-Citronellal + NAD+ + H2O <=> Citronellate + NADH + H+ (R08087, EC 1.2.1.-). Catalysed by citronellol/citronellal dehydrogenase: J2887_07155.
  Citronellate => Citronellyl-CoA. Citronellate + CoA + ATP <=> Citronellyl-CoA + AMP + Diphosphate (R08088, EC 6.2.1.-). Catalysed by citronellyl-CoA synthetase: J2887_00285.
  Citronellyl-CoA => Geranoyl-CoA. Citronellyl-CoA + Acceptor <=> Geranoyl-CoA + Reduced acceptor (R08089, EC 1.3.99.-). Catalysed by citronellyl-CoA dehydrogenase: atuD (J2887_07145).
  Links (S)-(-)-Citronellal and Citronellate. (S)-(-)-Citronellal + NAD+ + H2O <=> Citronellate + NADH + H+ (R08096, EC 1.2.1.-). Catalysed by citronellol/citronellal dehydrogenase: J2887_07155.
  Links beta-Citronellol and (R)-(+)-Citronellal. beta-Citronellol + NAD+ <=> (R)-(+)-Citronellal + NADH + H+ (R10125, EC 1.1.1.-). Catalysed by citronellol/citronellal dehydrogenase: J2887_07155.
  Links (-)-Citronellol and (S)-(-)-Citronellal. (-)-Citronellol + NAD+ <=> (S)-(-)-Citronellal + NADH + H+ (R10126, EC 1.1.1.-). Catalysed by citronellol/citronellal dehydrogenase: J2887_07155.

This pathway is Pinene, camphor and geraniol degradation - Marinobacter sp. CA1.
KEGG pathway maca00907
Class: Metabolism > Metabolism of terpenoids and polyketides
